One subsystem of AGORA2 Cutibacterium acnes HL086PA1, a genome-scale metabolic model of Cutibacterium acnes HL086PA1, version 2.01: 8 reactions and 12 genes.

1. 2-dehydro-3-deoxy-6-phosphogalactonate aldolase, EC 4.1.2.21
   2-Dehydro-3-deoxy-D-galactonate 6-phosphate <=> Glyceraldehyde 3-phosphate + Pyruvate  (cytosol)
   Genes: WP_002517487.1 or HMPREF9591_RS11015

2. 3-Ketolactose galactohydrolase
   3-Ketolactose + Water <=> 3-Keto-beta-D-galactose + beta D-glucose  (cytosol)
   Genes: WP_002516535.1 or HMPREF9591_RS00165

3. b-galactosidase, EC 3.2.1.23
   Water + Lactose => D-Galactose + D-glucose  (cytosol)
   Genes: (HMPREF9591_RS00165 or WP_002516535.1) or (HMPREF9591_RS00165 or WP_002516535.1)

4. Galactokinase, EC 2.7.1.6
   ATP + D-Galactose => ADP + D-galactopyranose 1-phosphate + proton  (cytosol)
   Genes: WP_002526088.1 or HMPREF9591_RS05965 or WP_002522655.1 or HMPREF9591_RS08495

5. UDPglucose-Hexose-1-Phosphate Uridylyltransferase, EC 2.7.7.12
   D-galactopyranose 1-phosphate + UDPglucose <=> D-Glucose 1-phosphate + UDP-D-galactose(2-)  (cytosol)

6. UTP-Glucose-1-Phosphate Uridylyltransferase, EC 2.7.7.9
   D-Glucose 1-phosphate + proton + UTP <=> Diphosphate + UDPglucose  (cytosol)
   Genes: HMPREF9591_RS10030 or WP_002516708.1

7. UDPglucose 4-Epimerase, EC 5.1.3.2
   UDPglucose <=> UDP-D-galactose(2-)  (cytosol)
   Genes: HMPREF9591_RS07750

8. 1,4-Lactone hydroxyacylhydrolase
   1,4-Lactone + Water <=> 4-Hydroxyacid + proton  (cytosol)
   Genes: WP_002524074.1

Subsystem: Galactose metabolism